One subsystem of SRR9206191.asm1 (Gibbons-Lab/2021_microbiome_course_data), a genome-scale metabolic model of an organism or community that the file does not name: 4 reactions and 4 genes.
The model file names no subsystems; reactions are grouped by the subsystem or pathway that their identifiers have in BiGG, VMH, KEGG or MetaCyc, so a group may be only a fragment of its pathway.

- FMN C17H19N4O9P + H+ + NADPH => Flavin mononucleotide reduced C17H21N4O9P + NADP+ in the cytosol. FMN reductase  NADPH dependent, encoded by k141_93_84.
- 2 H+ [cytosol] + Menaquinol 7 [cytosol] + 0.5 O2 [cytosol] => H2O [cytosol] + 2 H+ [extracellular space] + Menaquinone 7 [cytosol]. Menaquinol oxidase  71 protons, encoded by k141_33_64.
- H+ + Menaquinone 7 + NADH => Menaquinol 7 + NAD+ in the cytosol. NADH dehydrogenase  Menaquinone 7  no proton, encoded by k141_27_26.
- 2 H+ [cytosol] + Menaquinol 7 [cytosol] + Nitrate [cytosol] => H2O [cytosol] + 2 H+ [extracellular space] + Menaquinone 7 [cytosol] + Nitrite [cytosol]. Nitrate reductase, encoded by k141_106_7.

Subsystem: Membrane bioenergetics